(R)- and (S)-3-hydroxybutanoate biosynthesis (engineered) in an organism or community that the file does not name
Subsystem of Cecum.out.p_ctg.gfa.seq.fa.len.linear.fa.bin.510 (ParkinsonLab/ChickenGIT_modeling), a genome-scale metabolic model of an organism or community that the file does not name. It holds 9 reactions and 1 gene.

reaction | equation | compartment | EC | gene rule | PMID
rxn06038_c0: (3R)-3-Hydroxyacyl-CoA:NADP+ oxidoreductase | NADP + (R)-3-Hydroxyacyl-CoA <-> H+ + NADPH + 3-Oxoacyl-CoA | cytosol | 1.1.1.36 | sequence_1_130758_130030 | -
rxn11381_c0: 3_Hydroxybutyryl_CoA_reductase | NAD + M_3_Hydroxybutyryl_CoA <-> 2 H+ + NADH + Acetoacetyl-CoA | cytosol | 1.1.1.36 | sequence_1_130758_130030 | -
rxn01453_c0: (R)-3-Hydroxybutanoyl-CoA:NADP+ oxidoreductase | H+ + NADPH + Acetoacetyl-CoA -> NADP + (R)-3-Hydroxybutanoyl-CoA | cytosol | 1.1.1.36 | sequence_1_130758_130030 | -
rxn03861_c0: (S)-3-Hydroxybutanoyl-CoA:NADP+ oxidoreductase | 2 H+ + NADPH + Acetoacetyl-CoA -> NADP + 3-Hydroxybutanoyl-CoA | cytosol | 1.1.1.36 | sequence_1_130758_130030 | -
rxn12767_c0: (3R)-3-Hydroxyacyl-CoA:NADP+ oxidoreductase | H+ + NADPH + 3-Oxodecanoyl-CoA <-> NADP + (R)-Hydroxydecanoyl-CoA | cytosol | 1.1.1.36 | sequence_1_130758_130030 | -
rxn12768_c0: (R)-Hydroxyacyl-CoA:NADP oxidoreductase | H+ + NADPH + 3-Oxododecanoyl-CoA <-> NADP + (R)-3-Hydroxydodecanoyl-CoA | cytosol | 1.1.1.36 | sequence_1_130758_130030 | -
rxn12769_c0: (3R)-3-Hydroxyacyl-CoA:NADP+ oxidoreductase | H+ + NADPH + 3-Oxotetradecanoyl-CoA <-> NADP + (R)-3-hydroxytetradecanoyl-coa | cytosol | 1.1.1.36 | sequence_1_130758_130030 | -
rxn12770_c0: (3R)-3-Hydroxyacyl-CoA:NADP+ oxidoreductase | H+ + NADPH + 3-Oxohexanoyl-CoA <-> NADP + (R)-Hydroxyhexanoyl-CoA | cytosol | 1.1.1.36 | sequence_1_130758_130030 | -
rxn12771_c0: (3R)-3-Hydroxyacyl-CoA:NADP+ oxidoreductase | H+ + NADPH + 3-Oxooctanoyl-CoA <-> NADP + (R)-Hydroxyoctanoyl-CoA | cytosol | 1.1.1.36 | sequence_1_130758_130030 | -